# Cardiolipin Biosynthesis CL(20:4(5Z,8Z,11Z,14Z)/18:1(9Z)/20:4(5Z,8Z,11Z,14Z)/22:6(4Z,7Z,10Z,13Z,16Z,19Z)) (SMP0095133, PW096154)

Organism: Rattus norvegicus
Category: Metabolic

## Steps
1. NADH + Dihydroxyacetone phosphate + Hydrogen Ion => NAD + Glycerol 3-phosphate; catalyst: Glycerol-3-phosphate dehydrogenase [NAD(+)], cytoplasmic (Gpd1l)
2. Arachidonyl-CoA + Glycerol 3-phosphate => Coenzyme A + LPA(20:4(5Z,8Z,11Z,14Z)/0:0); catalyst: Glycerol-3-phosphate acyltransferase 2, mitochondrial (Gpat2)
3. LPA(20:4(5Z,8Z,11Z,14Z)/0:0) + Oleoyl-CoA => Coenzyme A + PA(20:4(5Z,8Z,11Z,14Z)/18:1(9Z)); catalyst: 1-acylglycerol-3-phosphate O-acyltransferase 1
4. Transport: PA(20:4(5Z,8Z,11Z,14Z)/18:1(9Z)) [Mitochondrial Outer Membrane] => PA(20:4(5Z,8Z,11Z,14Z)/18:1(9Z)) [Mitochondrial Inner Membrane]
5. PA(20:4(5Z,8Z,11Z,14Z)/18:1(9Z)) + Cytidine triphosphate => CDP-DG(20:4(5Z,8Z,11Z,14Z)/18:1(9Z)) + Pyrophosphate; catalyst: Phosphatidate cytidylyltransferase (Cds2); EC 2.7.7.41
6. CDP-DG(20:4(5Z,8Z,11Z,14Z)/18:1(9Z)) + Glycerol 3-phosphate => Cytidine monophosphate + PGP(20:4(5Z,8Z,11Z,14Z)/18:1(9Z)); catalyst: CDP-diacylglycerol--glycerol-3-phosphate 3-phosphatidyltransferase (Pgs1); EC 2.7.8.5
7. Water + PGP(20:4(5Z,8Z,11Z,14Z)/18:1(9Z)) => Phosphate + PG(20:4(5Z,8Z,11Z,14Z)/18:1(9Z)); catalyst: Phosphatidylglycerophosphatase and protein-tyrosine phosphatase 1 (Ptpmt1)
8. CDP-DG(20:4(5Z,8Z,11Z,14Z)/22:6(4Z,7Z,10Z,13Z,16Z,19Z)) + PG(20:4(5Z,8Z,11Z,14Z)/18:1(9Z)) => Cytidine monophosphate + CL(20:4(5Z,8Z,11Z,14Z)/18:1(9Z)/20:4(5Z,8Z,11Z,14Z)/22:6(4Z,7Z,10Z,13Z,16Z,19Z)); catalyst: Cardiolipin synthase (CMP-forming) (Crls1)

## Linked pathways
Glycolysis via Dihydroxyacetone phosphate

## Proteins
Phosphatidate cytidylyltransferase (Cds2, G3V8W2); Phosphatidylglycerophosphatase and protein-tyrosine phosphatase 1 (Ptpmt1, G3V7B6); CDP-diacylglycerol--glycerol-3-phosphate 3-phosphatidyltransferase (Pgs1, D4A5W8); Cardiolipin synthase (CMP-forming) (Crls1, Q5U2V5); Glycerol-3-phosphate dehydrogenase [NAD(+)] (Gpd1l, D3ZAP9); Glycerol-3-phosphate acyltransferase 2, mitochondrial (Gpat2, D3ZI76); 1-acylglycerol-3-phosphate O-acyltransferase 1

## Metabolites
Arachidonyl-CoA; CDP-DG(20:4(5Z,8Z,11Z,14Z)/18:1(9Z)); CDP-DG(20:4(5Z,8Z,11Z,14Z)/22:6(4Z,7Z,10Z,13Z,16Z,19Z)); CL(20:4(5Z,8Z,11Z,14Z)/18:1(9Z)/20:4(5Z,8Z,11Z,14Z)/22:6(4Z,7Z,10Z,13Z,16Z,19Z)); Coenzyme A; Cytidine monophosphate; Cytidine triphosphate; Dihydroxyacetone phosphate; Glycerol 3-phosphate; Hydrogen Ion; LPA(20:4(5Z,8Z,11Z,14Z)/0:0); NAD; NADH; Oleoyl-CoA; PA(20:4(5Z,8Z,11Z,14Z)/18:1(9Z)); PG(20:4(5Z,8Z,11Z,14Z)/18:1(9Z)); PGP(20:4(5Z,8Z,11Z,14Z)/18:1(9Z)); Phosphate; Pyrophosphate; Water

## Description
Cardiolipin (CL) is an important component of the inner mitochondrial membrane where it constitutes about 20% of the total lipid composition. It is essential for the optimal function of numerous enzymes that are involved in mitochondrial energy metabolism (Wikipedia). Cardiolipin biosynthesis occurs mainly in the mitochondria, but there also exists an alternative synthesis route for CDP-diacylglycerol that takes place in the endoplasmic reticulum. This second route may supplement this pathway. All membrane-localized enzymes are coloured dark green in the image. First, dihydroxyacetone phosphate (or glycerone phosphate) from glycolysis is used by the cytosolic enzyme glycerol-3-phosphate dehydrogenase [NAD(+)] to synthesize sn-glycerol 3-phosphate. Second, the mitochondrial outer membrane enzyme glycerol-3-phosphate acyltransferase esterifies an acyl-group to the sn-1 position of sn-glycerol 3-phosphate to form 1-acyl-sn-glycerol 3-phosphate (lysophosphatidic acid or LPA). Third, the enzyme 1-acyl-sn-glycerol-3-phosphate acyltransferase converts LPA into phosphatidic acid (PA or 1,2-diacyl-sn-glycerol 3-phosphate) by esterifying an acyl-group to the sn-2 position of the glycerol backbone. PA is then transferred to the inner mitochondrial membrane to continue cardiolipin synthesis. Fourth, magnesium-dependent phosphatidate cytidylyltransferase catalyzes the conversion of PA into CDP-diacylglycerol. Fifth, CDP-diacylglycerol--glycerol-3-phosphate 3-phosphatidyltransferase synthesizes phosphatidylglycerophosphate (PGP). Sixth, phosphatidylglycerophosphatase and protein-tyrosine phosphatase dephosphorylates PGP to form phosphatidylglycerol (PG). Last, cardiolipin synthase catalyzes the synthesis of cardiolipin by transferring a phosphatidyl group from a second CDP-diacylglycerol to PG. It requires a divalent metal cation cofactor.